One subsystem of AGORA2 Bacteroides vulgatus ERR2221272, a genome-scale metabolic model of Bacteroides vulgatus ERR2221272, version 2.01: 12 reactions and 12 genes.

- N6-(1,2-Dicarboxyethyl)-AMP <=> AMP + Fumarate in the cytosol. adenylsuccinate lyase (EC 4.3.2.2), encoded by ERR2221272.contigs.RAST.CDS.1937. Rhea 16856; KEGG R01083; MetaNetX MNXR95493.
- (S)-2-[5-Amino-1-(5-phospho-D-ribosyl)imidazole-4-carboxamido]succinate <=> 5-Amino-1-(5-Phospho-D-ribosyl)imidazole-4-carboxamide + Fumarate in the cytosol. adenylosuccinate lyase (EC 4.3.2.2), encoded by ERR2221272.contigs.RAST.CDS.1937. MetaNetX MNXR95494.
- 10-Formyltetrahydrofolate + 5-Amino-1-(5-Phospho-D-ribosyl)imidazole-4-carboxamide <=> 5-Formamido-1-(5-phospho-D-ribosyl)imidazole-4-carboxamide + 5,6,7,8-Tetrahydrofolate in the cytosol. Phosphoribosylaminoimidazolecarboxamide Formyltransferase (EC 2.1.2.3), encoded by (ERR2221272.contigs.RAST.CDS.2561 or ERR2221272.contigs.RAST.CDS.2004) and (ERR2221272.contigs.RAST.CDS.2561 or ERR2221272.contigs.RAST.CDS.2004). Rhea 22195; KEGG R04560; MetaNetX MNXR95639.
- Water + IMP <=> 5-Formamido-1-(5-phospho-D-ribosyl)imidazole-4-carboxamide in the cytosol. IMP Cyclohydrolase (EC 2.1.2.3, 3.5.4.10), encoded by (ERR2221272.contigs.RAST.CDS.2004 or ERR2221272.contigs.RAST.CDS.2561) and (ERR2221272.contigs.RAST.CDS.2004 or ERR2221272.contigs.RAST.CDS.2561). Rhea 18448; KEGG R01127; MetaNetX MNXR100783.
- L-glutamine + Water + 5-Phospho-alpha-D-ribose 1-diphosphate => L-glutamate + Diphosphate + 5-Phospho-beta-D-ribosylamine in the cytosol. Glutamine Phosphoribosyldiphosphate Amidotransferase (EC 2.4.2.14), encoded by ERR2221272.contigs.RAST.CDS.4121 or ERR2221272.contigs.RAST.CDS.1581. Rhea 14908; KEGG R01072; MetaNetX MNXR100287.
- ATP + Glycine + 5-Phospho-beta-D-ribosylamine => ADP + N1-(5-Phospho-D-ribosyl)glycinamide + proton + hydrogenphosphate in the cytosol. phosphoribosylglycinamide synthetase (EC 6.3.4.13), encoded by ERR2221272.contigs.RAST.CDS.4077. MetaNetX MNXR69784.
- 10-Formyltetrahydrofolate + N1-(5-Phospho-D-ribosyl)glycinamide => N2-Formyl-N1-(5-phospho-D-ribosyl)glycinamide + proton + 5,6,7,8-Tetrahydrofolate in the cytosol. phosphoribosylglycinamide formyltransferase, irreversible (EC 2.1.2.2), encoded by ERR2221272.contigs.RAST.CDS.4024. MetaNetX MNXR2551.
- ATP + N2-Formyl-N1-(5-phospho-D-ribosyl)glycinamide + L-glutamine + Water => ADP + 2-(Formamido)-N1-(5-phospho-D-ribosyl)acetamidine + L-glutamate + proton + hydrogenphosphate in the cytosol. Phosphoribosylformylglycinamidine Synthase (EC 6.3.5.3), encoded by ERR2221272.contigs.RAST.CDS.2991 and unknown gene and ERR2221272.contigs.RAST.CDS.2991. MetaNetX MNXR103165.
- ATP + 2-(Formamido)-N1-(5-phospho-D-ribosyl)acetamidine => ADP + 5-amino-1-(5-phospho-D-ribosyl)imidazole + 2 proton + hydrogenphosphate in the cytosol. phosphoribosylaminoimidazole synthase (EC 6.3.3.1), encoded by ERR2221272.contigs.RAST.CDS.3008. MetaNetX MNXR103157.
- 5-amino-1-(5-phospho-D-ribosyl)imidazole + ATP + Bicarbonate => 5-amino-1-(5-phospho-D-ribosyl)imidazole-4-carboxylate + ADP + proton + hydrogenphosphate in the cytosol. Phosphoribosylaminoimidazole carboxylase (EC 4.1.1.21), encoded by unknown gene and ERR2221272.contigs.RAST.CDS.3263. MetaNetX MNXR79878.
- 5-amino-1-(5-phospho-D-ribosyl)imidazole-4-carboxylate + L-aspartate + ATP => (S)-2-[5-Amino-1-(5-phospho-D-ribosyl)imidazole-4-carboxamido]succinate + ADP + proton + hydrogenphosphate in the cytosol. phosphoribosylaminoimidazolesuccinocarboxamide synthase (EC 6.3.2.6), encoded by ERR2221272.contigs.RAST.CDS.2074. MetaNetX MNXR103158.
- ATP + Formate + N1-(5-Phospho-D-ribosyl)glycinamide => ADP + N2-Formyl-N1-(5-phospho-D-ribosyl)glycinamide + proton + hydrogenphosphate in the cytosol. GAR transformylase-T (EC 2.1.2.-), encoded by ERR2221272.contigs.RAST.CDS.3620. MetaNetX MNXR2552.

Subsystem: Purine synthesis